Organism: Bos taurus
Category: Metabolite Pathway / Metabolic
Propagated by homology from SMP0018795

## Reactions among these elements
1. Dihydroxyacetone phosphate + NADH => Glycerol 3-phosphate + NAD; enzyme: Glycerol-3-phosphate dehydrogenase [NAD(+)], cytoplasmic (GPD1)
2. Stearoyl-CoA + Glycerol 3-phosphate => Coenzyme A + LysoPA(18:0/0:0); enzyme: Glycerol-3-phosphate acyltransferase (GNPAT), glycerol-3-phosphate acyltransferase
3. LysoPA(18:0/0:0) + Eicosapentaenoyl-CoA => Coenzyme A + PA(18:0/20:5(5Z,8Z,11Z,14Z,17Z)); enzyme: 1-Acyl-sn-glycerol-3-phosphate acyltransferase (AGPAT1)
4. PA(18:0/20:5(5Z,8Z,11Z,14Z,17Z)) + Water => DG(18:0/20:5(5Z,8Z,11Z,14Z,17Z)/0:0) + Phosphate; enzyme: Phosphatidate phosphatase
5. DG(18:0/20:5(5Z,8Z,11Z,14Z,17Z)/0:0) + Myristoleoyl-CoA => TG(18:0/20:5(5Z,8Z,11Z,14Z,17Z)/14:1(9Z)) + Coenzyme A; enzyme: Diacylglycerol O-acyltransferase

## Proteins
Glycerol-3-phosphate dehydrogenase [NAD(+)], cytoplasmic (GPD1, Q5EA88)

## Metabolites
Coenzyme A; DG(18:0/20:5(5Z,8Z,11Z,14Z,17Z)/0:0); Dihydroxyacetone phosphate; Eicosapentaenoyl-CoA; Glycerol 3-phosphate; Hydrogen Ion; LysoPA(18:0/0:0); Myristoleoyl-CoA; NAD; NADH; PA(18:0/20:5(5Z,8Z,11Z,14Z,17Z)); Phosphate; Stearoyl-CoA; TG(18:0/20:5(5Z,8Z,11Z,14Z,17Z)/14:1(9Z)); Water

## Description
A triglyceride (TG, triacylglycerol, TAG, or triacylglyceride) is an ester derived from glycerol and three fatty acids. Triglycerides are the main constituents of body fat in humans and other animals, as well as vegetable fat. They are also present in the blood to enable the bidirectional transference of adipose fat and blood glucose from the liver, and are a major component of human skin oils. (Wikipedia) De novo biosynthesis of triglycerides is also known as the phosphatidic acid pathway, and it is mainly associated with the liver and adipose tissue. All membrane-localized enzymes are coloured dark green in the image. First, dihydroxyacetone phosphate (or glycerone phosphate) from glycolysis is used by the cytosolic enzyme glycerol-3-phosphate dehydrogenase [NAD(+)] to synthesize sn-glycerol 3-phosphate. Second, the mitochondrial outer membrane enzyme glycerol-3-phosphate acyltransferase esterifies an acyl-group to the sn-1 position of sn-glycerol 3-phosphate to form 1-acyl-sn-glycerol 3-phosphate (lysophosphatidic acid or LPA). The next three steps are localized to the endoplasmic reticulum membrane. The enzyme 1-acyl-sn-glycerol-3-phosphate acyltransferase converts LPA into phosphatidic acid (1,2-diacyl-sn-glycerol 3-phosphate) by esterifying an acyl-group to the sn-2 position of the glycerol backbone. Next, magnesium-dependent phosphatidate phosphatase catalyzes the conversion of phosphatidic acid into diacylglycerol. Last, the enzyme diacylglycerol O-acyltransferase synthesizes triacylglycerol from diacylglycerol and a fatty acyl-CoA.

## References
PMID 16305752, PMID 16276094, PMID 11860120, PMID 19393038, PMID 11827942, PMID 12077321

Pathway: De Novo Triacylglycerol Biosynthesis TG(18:0/20:5(5Z,8Z,11Z,14Z,17Z)/14:1(9Z)) (SMP0152495)